A KEGG organism pathway
Organism: Blautia hydrogenotrophica (Prokaryotes > Bacteria > Clostridia > Blautia)
Projected from a reference pathway through KEGG orthologs, so not all of it need apply to this organism.

## Reaction sequence 1
(1) Acetyl-[acyl-carrier protein] + Malonyl-[acyl-carrier protein] => Acetoacetyl-[acp]. Acetyl-[acyl-carrier protein] + Malonyl-[acyl-carrier protein] <=> Acetoacetyl-[acp] + CO2 + Acyl-carrier protein (R04355, EC 2.3.1.179). Catalysed by 3-oxoacyl-[acyl-carrier-protein] synthase II: fabF (BLHYD_20900).
(2) Acetoacetyl-[acp] => (3R)-3-Hydroxybutanoyl-[acyl-carrier protein]. (3R)-3-Hydroxybutanoyl-[acyl-carrier protein] + NADP+ <=> Acetoacetyl-[acp] + NADPH + H+ (R04533, EC 1.1.1.100). Catalysed by 3-oxoacyl-[acyl-carrier protein] reductase: fabG (BLHYD_20910).
(3) (3R)-3-Hydroxybutanoyl-[acyl-carrier protein] => But-2-enoyl-[acyl-carrier protein]. (3R)-3-Hydroxybutanoyl-[acyl-carrier protein] <=> But-2-enoyl-[acyl-carrier protein] + H2O (R04428, EC 4.2.1.59). Catalysed by 3-hydroxyacyl-[acyl-carrier-protein] dehydratase: fabZ (BLHYD_20880).
(4) But-2-enoyl-[acyl-carrier protein] => Butyryl-[acp]. Butyryl-[acp] + NAD+ <=> But-2-enoyl-[acyl-carrier protein] + NADH + H+ (R04429, EC 1.3.1.9). Catalysed by enoyl-[acyl-carrier protein] reductase / trans-2-enoyl-CoA reductase (NAD+): fabV (BLHYD_13650).
(5) Butyryl-[acp] + Malonyl-[acyl-carrier protein] => 3-Oxohexanoyl-[acp]. Butyryl-[acp] + Malonyl-[acyl-carrier protein] <=> 3-Oxohexanoyl-[acp] + CO2 + Acyl-carrier protein (R04952, EC 2.3.1.179). Catalysed by 3-oxoacyl-[acyl-carrier-protein] synthase II: fabF.
(6) 3-Oxohexanoyl-[acp] => (3R)-3-Hydroxyhexanoyl-[acyl-carrier protein]. (3R)-3-Hydroxyhexanoyl-[acyl-carrier protein] + NADP+ <=> 3-Oxohexanoyl-[acp] + NADPH + H+ (R04953, EC 1.1.1.100). Catalysed by 3-oxoacyl-[acyl-carrier protein] reductase: fabG.
(7) (3R)-3-Hydroxyhexanoyl-[acyl-carrier protein] => trans-Hex-2-enoyl-[acp]. (3R)-3-Hydroxyhexanoyl-[acyl-carrier protein] <=> trans-Hex-2-enoyl-[acp] + H2O (R04954, EC 4.2.1.59). Catalysed by 3-hydroxyacyl-[acyl-carrier-protein] dehydratase: fabZ.
(8) trans-Hex-2-enoyl-[acp] => Hexanoyl-[acp]. Hexanoyl-[acp] + NAD+ <=> trans-Hex-2-enoyl-[acp] + NADH + H+ (R04955, EC 1.3.1.9). Catalysed by enoyl-[acyl-carrier protein] reductase / trans-2-enoyl-CoA reductase (NAD+): fabV.
(9) Hexanoyl-[acp] + Malonyl-[acyl-carrier protein] => 3-Oxooctanoyl-[acp]. Hexanoyl-[acp] + Malonyl-[acyl-carrier protein] <=> 3-Oxooctanoyl-[acp] + CO2 + Acyl-carrier protein (R04957, EC 2.3.1.179). Catalysed by 3-oxoacyl-[acyl-carrier-protein] synthase II: fabF.
(10) 3-Oxooctanoyl-[acp] => (3R)-3-Hydroxyoctanoyl-[acyl-carrier protein]. (3R)-3-Hydroxyoctanoyl-[acyl-carrier protein] + NADP+ <=> 3-Oxooctanoyl-[acp] + NADPH + H+ (R04536, EC 1.1.1.100). Catalysed by 3-oxoacyl-[acyl-carrier protein] reductase: fabG.
(11) (3R)-3-Hydroxyoctanoyl-[acyl-carrier protein] => trans-Oct-2-enoyl-[acp]. (3R)-3-Hydroxyoctanoyl-[acyl-carrier protein] <=> trans-Oct-2-enoyl-[acp] + H2O (R04537, EC 4.2.1.59). Catalysed by 3-hydroxyacyl-[acyl-carrier-protein] dehydratase: fabZ.
(12) trans-Oct-2-enoyl-[acp] => Octanoyl-[acp]. Octanoyl-[acp] + NAD+ <=> trans-Oct-2-enoyl-[acp] + NADH + H+ (R04958, EC 1.3.1.9). Catalysed by enoyl-[acyl-carrier protein] reductase / trans-2-enoyl-CoA reductase (NAD+): fabV.
(13) Octanoyl-[acp] + Malonyl-[acyl-carrier protein] => 3-Oxodecanoyl-[acp]. Octanoyl-[acp] + Malonyl-[acyl-carrier protein] <=> 3-Oxodecanoyl-[acp] + CO2 + Acyl-carrier protein (R04960, EC 2.3.1.179). Catalysed by 3-oxoacyl-[acyl-carrier-protein] synthase II: fabF.
(14) 3-Oxodecanoyl-[acp] => (3R)-3-Hydroxydecanoyl-[acyl-carrier protein]. (3R)-3-Hydroxydecanoyl-[acyl-carrier protein] + NADP+ <=> 3-Oxodecanoyl-[acp] + NADPH (R04534, EC 1.1.1.100). Catalysed by 3-oxoacyl-[acyl-carrier protein] reductase: fabG.
(15) (3R)-3-Hydroxydecanoyl-[acyl-carrier protein] => trans-Dec-2-enoyl-[acp]. (3R)-3-Hydroxydecanoyl-[acyl-carrier protein] <=> trans-Dec-2-enoyl-[acp] + H2O (R04535, EC 4.2.1.59). Catalysed by 3-hydroxyacyl-[acyl-carrier-protein] dehydratase: fabZ.
(16) trans-Dec-2-enoyl-[acp] => Decanoyl-[acp]. Decanoyl-[acp] + NAD+ <=> trans-Dec-2-enoyl-[acp] + NADH + H+ (R04961, EC 1.3.1.9). Catalysed by enoyl-[acyl-carrier protein] reductase / trans-2-enoyl-CoA reductase (NAD+): fabV.
(17) Decanoyl-[acp] + Malonyl-[acyl-carrier protein] => 3-Oxododecanoyl-[acp]. Decanoyl-[acp] + Malonyl-[acyl-carrier protein] <=> 3-Oxododecanoyl-[acp] + CO2 + Acyl-carrier protein (R04963, EC 2.3.1.179). Catalysed by 3-oxoacyl-[acyl-carrier-protein] synthase II: fabF.
(18) 3-Oxododecanoyl-[acp] => (3R)-3-Hydroxydodecanoyl-[acyl-carrier protein]. (3R)-3-Hydroxydodecanoyl-[acyl-carrier protein] + NADP+ <=> 3-Oxododecanoyl-[acp] + NADPH + H+ (R04964, EC 1.1.1.100). Catalysed by 3-oxoacyl-[acyl-carrier protein] reductase: fabG.
(19) (3R)-3-Hydroxydodecanoyl-[acyl-carrier protein] => trans-Dodec-2-enoyl-[acp]. (3R)-3-Hydroxydodecanoyl-[acyl-carrier protein] <=> trans-Dodec-2-enoyl-[acp] + H2O (R04965, EC 4.2.1.59). Catalysed by 3-hydroxyacyl-[acyl-carrier-protein] dehydratase: fabZ.
(20) trans-Dodec-2-enoyl-[acp] => Dodecanoyl-[acyl-carrier protein]. Dodecanoyl-[acyl-carrier protein] + NAD+ <=> trans-Dodec-2-enoyl-[acp] + NADH + H+ (R04724, EC 1.3.1.9). Catalysed by enoyl-[acyl-carrier protein] reductase / trans-2-enoyl-CoA reductase (NAD+): fabV.
(21) Dodecanoyl-[acyl-carrier protein] + Malonyl-[acyl-carrier protein] => 3-Oxotetradecanoyl-[acp]. Dodecanoyl-[acyl-carrier protein] + Malonyl-[acyl-carrier protein] <=> 3-Oxotetradecanoyl-[acp] + CO2 + Acyl-carrier protein (R04726, EC 2.3.1.179). Catalysed by 3-oxoacyl-[acyl-carrier-protein] synthase II: fabF.
(22) 3-Oxotetradecanoyl-[acp] => (3R)-3-Hydroxytetradecanoyl-[acyl-carrier protein]. (3R)-3-Hydroxytetradecanoyl-[acyl-carrier protein] + NADP+ <=> 3-Oxotetradecanoyl-[acp] + NADPH + H+ (R04566, EC 1.1.1.100). Catalysed by 3-oxoacyl-[acyl-carrier protein] reductase: fabG.
(23) (3R)-3-Hydroxytetradecanoyl-[acyl-carrier protein] => trans-Tetradec-2-enoyl-[acp]. (3R)-3-Hydroxytetradecanoyl-[acyl-carrier protein] <=> trans-Tetradec-2-enoyl-[acp] + H2O (R04568, EC 4.2.1.59). Catalysed by 3-hydroxyacyl-[acyl-carrier-protein] dehydratase: fabZ.
(24) trans-Tetradec-2-enoyl-[acp] => Tetradecanoyl-[acp]. Tetradecanoyl-[acp] + NAD+ <=> trans-Tetradec-2-enoyl-[acp] + NADH + H+ (R04966, EC 1.3.1.9). Catalysed by enoyl-[acyl-carrier protein] reductase / trans-2-enoyl-CoA reductase (NAD+): fabV.
(25) Tetradecanoyl-[acp] + Malonyl-[acyl-carrier protein] => 3-Oxohexadecanoyl-[acp]. Tetradecanoyl-[acp] + Malonyl-[acyl-carrier protein] <=> 3-Oxohexadecanoyl-[acp] + CO2 + Acyl-carrier protein (R04968, EC 2.3.1.179). Catalysed by 3-oxoacyl-[acyl-carrier-protein] synthase II: fabF.
(26) 3-Oxohexadecanoyl-[acp] => (3R)-3-Hydroxypalmitoyl-[acyl-carrier protein]. (3R)-3-Hydroxypalmitoyl-[acyl-carrier protein] + NADP+ <=> 3-Oxohexadecanoyl-[acp] + NADPH + H+ (R04543, EC 1.1.1.100). Catalysed by 3-oxoacyl-[acyl-carrier protein] reductase: fabG.
(27) (3R)-3-Hydroxypalmitoyl-[acyl-carrier protein] => trans-Hexadec-2-enoyl-[acp]. (3R)-3-Hydroxypalmitoyl-[acyl-carrier protein] <=> trans-Hexadec-2-enoyl-[acp] + H2O (R04544, EC 4.2.1.59). Catalysed by 3-hydroxyacyl-[acyl-carrier-protein] dehydratase: fabZ.
(28) trans-Hexadec-2-enoyl-[acp] => Hexadecanoyl-[acp]. Hexadecanoyl-[acp] + NAD+ <=> trans-Hexadec-2-enoyl-[acp] + NADH + H+ (R04969, EC 1.3.1.9). Catalysed by enoyl-[acyl-carrier protein] reductase / trans-2-enoyl-CoA reductase (NAD+): fabV.

## Reaction sequence 2 (genes listed for only part of it)
(1) Acetyl-CoA => Malonyl-CoA. ATP + Acetyl-CoA + HCO3- <=> ADP + Orthophosphate + Malonyl-CoA (R00742, EC 6.4.1.2). Catalysed by acetyl-CoA carboxylase, biotin carboxylase subunit: accC_1 (BLHYD_20870), accC_2 (BLHYD_26820); acetyl-CoA carboxylase biotin carboxyl carrier protein: accB_1 (BLHYD_20890), accB_2 (BLHYD_26830).
(2) Malonyl-CoA => Malonyl-[acyl-carrier protein]. Malonyl-CoA + Acyl-carrier protein <=> CoA + Malonyl-[acyl-carrier protein] (R01626, EC 2.3.1.39). Catalysed by [acyl-carrier-protein] S-malonyltransferase: fabD (BLHYD_20920).
(3) From the substrate of step 1: Acetyl-CoA => Acetyl-[acyl-carrier protein]. Reaction R01624. No gene is listed for this step.
(4) Acetyl-[acyl-carrier protein] + Malonyl-[acyl-carrier protein] => Acetoacetyl-[acp]. Reaction R04355 (fabF), as in step 1 of reaction sequence 1.
- Alternative to steps 3-4: Acetyl-CoA + Malonyl-[acyl-carrier protein] => Acetoacetyl-[acp]. Acetyl-CoA + Malonyl-[acyl-carrier protein] <=> Acetoacetyl-[acp] + CoA + CO2 (R10707, EC 2.3.1.180). Catalysed by 3-oxoacyl-[acyl-carrier-protein] synthase III: fabH (BLHYD_13190).

## Further reactions
- Hexadecanoyl-[acp] => 3-Oxostearoyl-[acp]. Hexadecanoyl-[acp] + Malonyl-[acyl-carrier protein] <=> 3-Oxostearoyl-[acp] + Acyl-carrier protein + CO2 (R07762, EC 2.3.1.179). Catalysed by 3-oxoacyl-[acyl-carrier-protein] synthase II: fabF.
- 3-Oxostearoyl-[acp] => (3R)-3-Hydroxyoctadecanoyl-[acyl-carrier protein]. 3-Oxostearoyl-[acp] + NADPH + H+ <=> (3R)-3-Hydroxyoctadecanoyl-[acyl-carrier protein] + NADP+ (R07763, EC 1.1.1.100). Catalysed by 3-oxoacyl-[acyl-carrier protein] reductase: fabG.
- (3R)-3-Hydroxyoctadecanoyl-[acyl-carrier protein] => (2E)-Octadecenoyl-[acp]. (3R)-3-Hydroxyoctadecanoyl-[acyl-carrier protein] <=> (2E)-Octadecenoyl-[acp] + H2O (R07764, EC 2.3.1.-, 4.2.1.-). Catalysed by 3-hydroxyacyl-[acyl-carrier-protein] dehydratase: fabZ.

This pathway is Fatty acid metabolism - Blautia hydrogenotrophica.
KEGG pathway bhv01212
Class: Pathway map

## Modules complete in this genome
- Fatty acid biosynthesis, elongation (M00083)
